One subsystem of 1262833.0 (lanl/friendlyNets), a genome-scale metabolic model of Clostridium sp. CAG:710: 3 reactions.
The model file names no subsystems; reactions are grouped by the subsystem or pathway that their identifiers have in BiGG, VMH, KEGG or MetaCyc, so a group may be only a fragment of its pathway.

- 1-4-Dihydroxy-2-naphthoate + Farnesylfarnesylgeraniol -> 2-Demethylmenaquinol 8 + CO2 + PPi in the cytosol. 1,4-dihydroxy-2-naphthoate octaprenyltransferase (EC 2.5.1.74), no gene assigned.
- S-Adenosyl-L-methionine + 2-Demethylmenaquinol 8 -> S-Adenosyl-homocysteine + H+ + Menaquinol 8 in the cytosol. S-adenosylmethione:2-demthylmenaquinole methyltransferase (menaquinone 8) (EC 2.1.1.163), no gene assigned.
- S-Adenosyl-L-methionine + 2-Octaprenyl-3-methyl-5-hydroxy-6-methoxy-1,4-benzoquinone -> S-Adenosyl-homocysteine + H+ + Ubiquinol-8 in the cytosol. 5-demethylubiquinone-8 methyltransferase (EC 2.1.1.64), no gene assigned.

Subsystem: superpathway of chorismate metabolism